AGORA 1.03 Clostridium sporosphaeroides DSM 1294: Glyoxylate and dicarboxylate metabolism
Organism: Clostridium sporosphaeroides DSM 1294
7 reactions and 8 genes.

reaction | equation | compartment | EC | gene rule | PMID
Glyoxylate Oxidase | glyoxylate + H2O + NAD+ → 2 H+ + NADH + oxalate(2-) | cytosol | - | g.29574.CDS.2143 | -
Phosphoglycolate Phosphatase | 2-phosphonatoglycolate(3-) + H2O → glycolate + phosphate | cytosol | 3.1.3.18 | g.29574.CDS.335 or g.29574.CDS.2982 or g.29574.CDS.1022 | -
(R,R)-tartrate carboxy-lyase (D-glycerate-forming), irreversible | H+ + L-tartrate → CO2 + D-glycerate | cytosol | - | g.29574.CDS.2138 and g.29574.CDS.2138 | -
Glycerate Kinase | ATP + D-glycerate → D-Glycerate 2-phosphate + ADP + H+ | cytosol | 2.7.1.165, 2.7.1.31 | g.29574.CDS.463 | -
L(+)-tartrate dehydratase | L-tartrate → H2O + Oxaloacetate | cytosol | 4.2.1.32 | g.29574.CDS.2570 or g.29574.CDS.3397 | -
tartrate dehydrogenase | NAD+ + L-tartrate ⇌ H+ + NADH + Oxaloglycolate | cytosol | 1.1.1.93 | (g.29574.CDS.2138 and g.29574.CDS.2138) or g.29574.CDS.2138 | -
meso-Tartaric acid:NAD+ oxidoreductase | NAD+ + meso-Tartrate ⇌ H+ + NADH + Oxaloglycolate | cytosol | 1.1.1.93 | (g.29574.CDS.2138 and g.29574.CDS.2138) or g.29574.CDS.2138 | -

Genes: g.29574.CDS.2143, g.29574.CDS.463, g.29574.CDS.335, g.29574.CDS.2982, g.29574.CDS.1022, g.29574.CDS.2138, g.29574.CDS.2570, g.29574.CDS.3397